Path2Models BMID000000141778: Tyrosine metabolism
Organism: Desulfurobacterium thermolithotrophum (strain DSM 11699 / BSA)
5 reactions and 3 genes.
The model assigns no subsystems; reactions are grouped by the KEGG pathway of their KEGG reaction, so a group may be only a fragment of its pathway. Arrows are two-way because the pipeline did not curate directions.

1. L-tyrosine:2-oxoglutarate aminotransferase (MNXR32524_i), EC 2.6.1.1, 2.6.1.5, 2.6.1.57, 2.6.1.9
   2-oxoglutarate + L-tyrosine zwitterion ⇌ 3-(4-hydroxyphenyl)pyruvate + L-glutamate  (intracellular)
   Genes: Dester_1115 or Dester_0336

2. L-Tyrosine:oxygen oxidoreductase (deaminating) (MNXR14134_i), EC 1.4.3.2
   H(+) + H2O + dioxygen + L-tyrosine zwitterion ⇌ H(+) + NH4(+) + 3-(4-hydroxyphenyl)pyruvate + hydrogen peroxide  (intracellular)
   Genes: Dester_0336 or Dester_1115

3. L-tyrosine:pyruvate aminotransferase (MNXR18726_i), EC 2.6.1.58
   pyruvate + L-tyrosine zwitterion ⇌ 3-(4-hydroxyphenyl)pyruvate + L-alanine zwitterion  (intracellular)
   Genes: Dester_0336 or Dester_1115

4. 3,4-dihydroxyphenylethyleneglycol:NAD+ oxidoreductase (MNXR111_i), EC 1.1.1.1
   3,4-dihydroxyphenylethyleneglycol + NAD(+) ⇌ H(+) + NADH(2-) + 3,4-dihydroxymandelaldehyde  (intracellular)
   Genes: MetaCyc_GHGF_987_MONOMER

5. 4-Hydroxyphenylethanol:NAD+ oxidoreductase (MNXR15629_i), EC 1.1.1.1, 1.1.1.90
   H(+) + NADH(2-) + (4-hydroxyphenyl)acetaldehyde ⇌ 2-(4-hydroxyphenyl)ethanol + NAD(+)  (intracellular)
   Genes: MetaCyc_GHGF_987_MONOMER